Reactions with no subsystem in Photobacterium profundum SS9 (part 1 of 5)
Subsystem of Photobacterium_profundum_SS9_SEED_model (yw595/SEED), a genome-scale metabolic model of Photobacterium profundum SS9. It holds 707 reactions and 480 genes.

1. PIt8 (rxn05313), EC 2.A.58.-.-
   Phosphate [extracellular] + 3 Na+_Na [extracellular] <-> Phosphate [cytosol] + 3 Na+_Na [cytosol]
   Genes: peg.2811

2. GLUt4i (rxn05298)
   L-Glutamate [extracellular] + Na+_Na [extracellular] <-> L-Glutamate [cytosol] + Na+_Na [cytosol]
   Genes: (peg.1337) or (peg.2800) or (peg.3406) or (peg.3735) or (peg.4358) or (peg.4765)

3. aminopeptidase (rxn12634)
   H2O + gly-glu-L <-> L-Glutamate + Glycine  (cytosol)
   Genes: (peg.2715) or (peg.2981 and peg.2982) or (peg.3060) or (peg.3791) or (peg.4029) or (peg.5203)

4. glutathione hydralase (periplasmic) (rxn00350), EC 2.3.2.2
   H2O + GSH <-> L-Glutamate + Cys-Gly  (cytosol)
   Genes: peg.5700

5. (5-Glutamyl)-peptide:amino-acid 5-glutamyltransferase (rxn02791), EC 2.3.2.2
   L-Glutamate + L-3-Cyanoalanine <-> H2O + gamma-Glutamyl-beta-cyanoalanine  (cytosol)
   Genes: peg.5700

6. aminopeptidase (rxn12640)
   H2O + ala-L-glu-L <-> L-Glutamate + L-Alanine  (cytosol)
   Genes: (peg.2715) or (peg.2981 and peg.2982) or (peg.3060) or (peg.3791) or (peg.4029) or (peg.5203)

7. L-Glutamate 1-carboxy-lyase (rxn00194), EC 4.1.1.19
   L-Glutamate + H+ -> CO2 + GABA  (cytosol)
   Genes: peg.3753

8. 4-Aminobutyraldehyde:NAD+ oxidoreductase (rxn01459), EC 1.2.1.3
   H2O + NADP + 4-Aminobutanal <-> NADPH + 2 H+ + GABA  (cytosol)
   Genes: (peg.1763) or (peg.2350) or (peg.322) or (peg.922)

9. 4-aminobutanal:NAD+ 1-oxidoreductase (rxn01851), EC 1.2.1.3
   H2O + NAD + 4-Aminobutanal <-> NADH + 2 H+ + GABA  (cytosol)
   Genes: (peg.1763) or (peg.2350) or (peg.322) or (peg.922)

10. L-Tyrosine:2-oxoglutarate aminotransferase (rxn00527), EC 2.6.1.1, 2.6.1.9
   2-Oxoglutarate + L-Tyrosine <-> L-Glutamate + p-hydroxyphenylpyruvate  (cytosol)
   Genes: (peg.1213) or (peg.3328)

11. GLUt2 (rxn05297)
   L-Glutamate [extracellular] + H+ [extracellular] <-> L-Glutamate [cytosol] + H+ [cytosol]
   Genes: (peg.2800) or (peg.3406) or (peg.3735) or (peg.4765)

12. L-Phenylalanine:2-oxoglutarate aminotransferase (rxn00493), EC 2.6.1.1, 2.6.1.9
   2-Oxoglutarate + L-Phenylalanine <-> L-Glutamate + Phenylpyruvate  (cytosol)
   Genes: (peg.1213) or (peg.3328)

13. (5-Glutamyl)-peptide:amino-acid 5-glutamyltransferase (rxn02792), EC 2.3.2.2
   L-Glutamate + H+ + L-3-Cyanoalanine -> H2O + CO2 + gamma-Glutamyl-3-aminopropiononitrile  (cytosol)
   Genes: peg.5700

14. 4-Hydroxy-L-glutamate:2-oxoglutarate aminotransferase (rxn02339), EC 2.6.1.23
   2-Oxoglutarate + 4-Hydroxy-L-glutamate <-> L-Glutamate + 4-Hydroxy-2-oxoglutarate  (cytosol)
   Genes: (peg.35) or (peg.4603) or (peg.746)

15. 10-Formyltetrahydrofolate:L-glutamate ligase (ADP-forming) (rxn01210), EC 6.3.2.12
   ATP + L-Glutamate + 10-Formyltetrahydrofolate -> ADP + Phosphate + H+ + 10-Formyl-THF-L-glutamate  (cytosol)
   Genes: peg.4922

16. Biomass (bio00214)
   34.7965 H2O + 40.1701 ATP + 0.00340879 NAD + 0.00340879 NADP + 0.00340879 CoA + 0.00340879 FAD + 0.00340879 Pyridoxal phosphate + 0.00340879 S-Adenosyl-L-methionine + 0.256013 L-Glutamate + 0.00340879 Heme + 0.00340879 Mn2+ + 0.595803 Glycine + 0.00340879 Zn2+ + 0.500058 L-Alanine + 0.209101 GTP + 0.333546 L-Lysine + 0.234679 L-Aspartate + 0.00340879 GSH + 0.00340879 Sulfate + 0.288275 L-Arginine + 0.129877 CTP + 0.256013 L-Glutamine + 0.209702 L-Serine + 0.00340879 TPP + 0.00340879 Cu2+ + 0.149341 L-Methionine + 0.140267 UTP + 0.00340879 Ca2+ + 0.0551573 L-Tryptophan + 0.180562 L-Phenylalanine + 0.134251 L-Tyrosine + 0.0889802 L-Cysteine + 0.00340879 Tetrahydrofolate + 0.00340879 Cl- + 0.438657 L-Leucine + 0.0136898 dATP + 0.00340879 Putrescine + 0.0926226 L-Histidine + 0.215426 L-Proline + 0.234679 L-Asparagine + 0.00340879 Co2+ + 0.411598 L-Valine + 0.246647 L-Threonine + 0.00340879 Calomide + 0.00340879 10-Formyltetrahydrofolate + 0.00340879 K+ + 0.00340879 Riboflavin + 0.00980545 dGTP + 0.00340879 Mg_Mg + 0.00340879 Spermidine + 0.282551 L-Isoleucine + 0.00340879 5-Methyltetrahydrofolate + 0.00980545 dCTP + 0.0136898 TTP + 0.00340879 Siroheme + 0.0290879 Bactoprenyl diphosphate + 0.00340879 Fe2+ + 0.00340879 fe3 + 0.00340879 ACP + 0.00340879 2-Demethylmenaquinone 8 + 0.0290879 core oligosaccharide lipid A + 0.00340879 Menaquinone 8 + 0.010648 phosphatidylethanolamine dioctadecanoyl + 0.010648 Phosphatidylglycerol dioctadecanoyl + 0.00340879 Ubiquinone-8 + 0.0290879 Peptidoglycan polymer (n subunits) + 0.010648 Diisoheptadecanoylphosphatidylethanolamine + 0.010648 Dianteisoheptadecanoylphosphatidylethanolamine + 0.010648 Diisoheptadecanoylphosphatidylglycerol + 0.010648 Dianteisoheptadecanoylphosphatidylglycerol + 0.010648 Stearoylcardiolipin (B. subtilis) + 0.010648 Isoheptadecanoylcardiolipin (B. subtilis) + 0.010648 Anteisoheptadecanoylcardiolipin (B. subtilis) + Protein biosynthesis + DNA replication + RNA transcription -> 40 ADP + 39.9966 Phosphate + 0.602392 PPi + 40 H+ + 0.00340879 Dimethylbenzimidazole + 0.00340879 Cobinamide + Biomass + 0.00340879 apo-ACP + 0.0290879 Peptidoglycan polymer (n-1 subunits)  (cytosol)
   Genes: UNIVERSAL

17. Peptidoglycan subunit synthesis (rxn10199)
   Undecaprenyl-diphospho-N-acetylmuramoyl--N-acetylglucosamine-L-ala-D-glu-meso-2-6-diaminopimeloyl-D-ala-D-ala + Peptidoglycan polymer (n-1 subunits) <-> Bactoprenyl diphosphate + Peptidoglycan polymer (n subunits)  (cytosol)
   Genes: (peg.2498) or (peg.664)

18. aminopeptidase (rxn12636)
   H2O + H+ + met-L-ala-L <-> L-Alanine + L-Methionine  (cytosol)
   Genes: (peg.2715) or (peg.2981 and peg.2982) or (peg.3060) or (peg.3791) or (peg.4029) or (peg.5203)

19. aminopeptidase (rxn12644)
   H2O + ala-L-Thr-L <-> L-Alanine + L-Threonine  (cytosol)
   Genes: (peg.2715) or (peg.2981 and peg.2982) or (peg.3060) or (peg.3791) or (peg.4029) or (peg.5203)

20. aminopeptidase (rxn12642), EC 3.4.13.18
   H2O + Ala-His <-> L-Alanine + L-Histidine  (cytosol)
   Genes: (peg.2715) or (peg.2981 and peg.2982) or (peg.3060) or (peg.3791) or (peg.4029) or (peg.5203)

21. N-Acetylmuramoyl-Ala amidohydrolase (rxn02875), EC 3.5.1.28
   H2O + N-Acetylmuramoyl-Ala <-> L-Alanine + N-Acetyl-D-muramoate  (cytosol)
   Genes: peg.3581

22. Sodium-alaninie symporter (rxn05215)
   L-Alanine [extracellular] + Na+_Na [extracellular] <-> L-Alanine [cytosol] + Na+_Na [cytosol]
   Genes: (peg.1425) or (peg.2789) or (peg.3529) or (peg.3699) or (peg.4316)

23. aminopeptidase (rxn12639), EC 3.4.13.18
   H2O + Ala-Gln <-> L-Alanine + L-Glutamine  (cytosol)
   Genes: (peg.2715) or (peg.2981 and peg.2982) or (peg.3060) or (peg.3791) or (peg.4029) or (peg.5203)

24. UDP-N-acetylmuramate:L-alanine ligase (ADP-forming) (rxn02286), EC 6.3.2.8
   ATP + L-Alanine + UDP-MurNAc -> ADP + Phosphate + H+ + UDP-N-acetylmuramoyl-L-alanine  (cytosol)
   Genes: peg.5431

25. UDP-N-acetylmuramoyl-L-alanine:D-glutamate ligase(ADP-forming) (rxn02008), EC 6.3.2.9
   ATP + D-Glutamate + UDP-N-acetylmuramoyl-L-alanine -> ADP + Phosphate + H+ + UDP-N-acetylmuramoyl-L-alanyl-D-glutamate  (cytosol)
   Genes: peg.5434

26. aminopeptidase (rxn12643), EC 3.4.13.18
   H2O + Ala-Leu <-> L-Alanine + L-Leucine  (cytosol)
   Genes: (peg.2715) or (peg.2981 and peg.2982) or (peg.3060) or (peg.3791) or (peg.4029) or (peg.5203)

27. aminopeptidase (rxn12641), EC 3.4.13.18
   H2O + L-alanylglycine <-> Glycine + L-Alanine  (cytosol)
   Genes: (peg.2715) or (peg.2981 and peg.2982) or (peg.3060) or (peg.3791) or (peg.4029) or (peg.5203)

28. Gly-Phe aminopeptidase (rxn12846), EC 3.4.11.2
   H2O + Gly-Phe <-> Glycine + L-Phenylalanine  (cytosol)
   Genes: (peg.2715) or (peg.2981 and peg.2982) or (peg.3060) or (peg.3791) or (peg.4029) or (peg.5203)

29. aminopeptidase (rxn12637), EC 3.4.13.18
   H2O + gly-asp-L <-> Glycine + L-Aspartate  (cytosol)
   Genes: (peg.2715) or (peg.2981 and peg.2982) or (peg.3060) or (peg.3791) or (peg.4029) or (peg.5203)

30. Gly-Cys aminopeptidase (rxn12844), EC 3.4.11.2
   H2O + Gly-Cys <-> Glycine + L-Cysteine  (cytosol)
   Genes: (peg.2715) or (peg.2981 and peg.2982) or (peg.3060) or (peg.3791) or (peg.4029) or (peg.5203)

31. aminopeptidase (rxn12645)
   H2O + gly-asn-L <-> Glycine + L-Asparagine  (cytosol)
   Genes: (peg.2715) or (peg.2981 and peg.2982) or (peg.3060) or (peg.3791) or (peg.4029) or (peg.5203)

32. Gly-Try aminopeptidase (rxn12847), EC 3.4.11.2
   H2O + Gly-Tyr <-> Glycine + L-Tyrosine  (cytosol)
   Genes: (peg.2715) or (peg.2981 and peg.2982) or (peg.3060) or (peg.3791) or (peg.4029) or (peg.5203)

33. aldehyde dehydrogenase (aminoacetaldehyde, NAD) (rxn05735)
   H2O + NAD + Aminoacetaldehyde <-> NADH + Glycine + 2 H+  (cytosol)
   Genes: (peg.1763) or (peg.2350) or (peg.322) or (peg.922)

34. Gly-Leu aminopeptidase (rxn12845), EC 3.4.11.2
   H2O + Gly-Leu <-> Glycine + L-Leucine  (cytosol)
   Genes: (peg.2715) or (peg.2981 and peg.2982) or (peg.3060) or (peg.3791) or (peg.4029) or (peg.5203)

35. aminopeptidase (rxn12635), EC 3.4.13.18
   H2O + Gly-Met <-> Glycine + L-Methionine  (cytosol)
   Genes: (peg.2715) or (peg.2981 and peg.2982) or (peg.3060) or (peg.3791) or (peg.4029) or (peg.5203)

36. membrane alanyl aminopeptidase (rxn00650), EC 3.4.11.2
   H2O + Cys-Gly <-> Glycine + L-Cysteine  (cytosol)
   Genes: (peg.2715) or (peg.2981 and peg.2982) or (peg.3060) or (peg.3791) or (peg.4029) or (peg.5203)

37. aminopeptidase (rxn12646), EC 3.4.13.18
   H2O + Gly-Gln <-> Glycine + L-Glutamine  (cytosol)
   Genes: (peg.2715) or (peg.2981 and peg.2982) or (peg.3060) or (peg.3791) or (peg.4029) or (peg.5203)

38. Carbon-dioxide:L-glutamine amido-ligase (ADP-forming, (rxn00414), EC 6.3.5.5
   H2O + 2 ATP + L-Glutamine + H2CO3 -> 2 ADP + Phosphate + L-Glutamate + H+ + Carbamoylphosphate  (cytosol)
   Genes: peg.2825 and peg.2826

39. Carbamoyl-phosphate:L-aspartate carbamoyltransferase (rxn01018), EC 2.1.3.2
   L-Aspartate + Carbamoylphosphate -> Phosphate + 2 H+ + N-Carbamoyl-L-aspartate  (cytosol)
   Genes: peg.2702 and peg.2703

40. (S)-Dihydroorotate amidohydrolase (rxn01465), EC 3.5.2.3
   H2O + S-Dihydroorotate <-> H+ + N-Carbamoyl-L-aspartate  (cytosol)
   Genes: peg.4674

41. L-Cysteine L-homocysteine-lyase (deaminating) (rxn00566), EC 4.4.1.1
   H2O + L-Cysteine -> NH3 + Pyruvate + H2S  (cytosol)
   Genes: peg.488

42. D-lactate dehydrogenase (rxn08783), EC 1.1.-.-, 1.1.2.4, 1.1.5.-
   D-Lactate + Ubiquinone-8 <-> Pyruvate + Ubiquinol-8  (cytosol)
   Genes: peg.4487

43. cellobiose transport via PEP:Pyr PTS (rxn05518)
   Phosphoenolpyruvate [cytosol] + CELB [extracellular] <-> Pyruvate [cytosol] + cellobiose 6-phoshate [cytosol]
   Genes: (peg.2138) or (peg.2140 and peg.2141 and peg.2142) or (peg.2725) or (peg.4320) or (peg.5041 and peg.5042 and peg.5043)

44. Glucose-phosphotransferase (PTS) system (rxn05226)
   D-Glucose [extracellular] + Phosphoenolpyruvate [cytosol] <-> Pyruvate [cytosol] + D-glucose-6-phosphate [cytosol]
   Genes: (peg.1698 and peg.3093 and peg.290 and peg.3095 and peg.3094) or (peg.3093 and peg.3441 and peg.290 and peg.3095 and peg.3094) or (peg.3093 and peg.4025 and peg.290 and peg.3095 and peg.3094)

45. D-fructose transport via PEP:Pyr PTS (rxn05560)
   Phosphoenolpyruvate [cytosol] + D-Fructose [extracellular] <-> Pyruvate [cytosol] + D-fructose-1-phosphate [cytosol]
   Genes: peg.4990 and peg.290 and peg.3095 and peg.3094

46. D-Amino acid dehydrogenase (rxn08291), EC 1.4.99.1
   H2O + FAD + D-Alanine <-> NH3 + Pyruvate + FADH2  (cytosol)
   Genes: peg.1708

47. N-Acetyl-D-glucosamine transport via PEP:Pyr PTS (rxn05485)
   Phosphoenolpyruvate [cytosol] + N-Acetyl-D-glucosamine [extracellular] <-> Pyruvate [cytosol] + N-Acetyl-D-glucosamine 6-phosphate [cytosol]
   Genes: (peg.275 and peg.290 and peg.3095 and peg.3094) or (peg.3266 and peg.290 and peg.3095 and peg.3094)

48. trehalose transport via PEP:Pyr PTS (rxn02005), EC 2.7.1.69
   Phosphoenolpyruvate [cytosol] + TRHL [extracellular] <-> Pyruvate [cytosol] + Trehalose 6-phosphate [cytosol]
   Genes: peg.3465 and peg.290 and peg.3095 and peg.3094

49. mannitol transport via PEP:Pyr PTS (rxn05617)
   Phosphoenolpyruvate [cytosol] + D-Mannitol [extracellular] <-> Pyruvate [cytosol] + D-mannitol-1-phosphate [cytosol]
   Genes: peg.384 and peg.290 and peg.3095 and peg.3094

50. maltose transport via PEP:Pyr PTS (rxn05607)
   Phosphoenolpyruvate [cytosol] + Maltose [extracellular] <-> Pyruvate [cytosol] + maltose-6-phosphate [cytosol]
   Genes: peg.4513 and peg.290 and peg.3095 and peg.3094

51. Galactitol transport via PEP:Pyr PTS (rxn05567)
   Phosphoenolpyruvate [cytosol] + Dulcose [extracellular] <-> Pyruvate [cytosol] + Galactitol 1-phosphate [cytosol]
   Genes: peg.290 and peg.3095 and peg.3094

52. Fructose transport via PEP:Pyr PTS (f6p generating) (rxn10175)
   Phosphoenolpyruvate [cytosol] + D-Fructose [extracellular] <-> Pyruvate [cytosol] + D-fructose-6-phosphate [cytosol]
   Genes: peg.290 and peg.3095 and peg.3094

53. D-mannose transport via PEP:Pyr PTS (rxn05610)
   Phosphoenolpyruvate [cytosol] + D-Mannose [extracellular] <-> Pyruvate [cytosol] + D-mannose-6-phosphate [cytosol]
   Genes: peg.290 and peg.3095 and peg.3094

54. D-glucosamine transport via PEP:Pyr PTS (rxn05569)
   Phosphoenolpyruvate [cytosol] + GLUM [extracellular] <-> Pyruvate [cytosol] + D-Glucosamine phosphate [cytosol]
   Genes: peg.290 and peg.3095 and peg.3094

55. N-acetyl-D-mannosamine transport via PTS (rxn10183)
   Phosphoenolpyruvate [cytosol] + N-Acetyl-D-mannosamine [extracellular] <-> Pyruvate [cytosol] + N-Acetylmannosamine 6-phosphate [cytosol]
   Genes: peg.290 and peg.3095 and peg.3094

56. sucrose transport via PEP:Pyr PTS (rxn05655)
   Phosphoenolpyruvate [cytosol] + Sucrose [extracellular] <-> Pyruvate [cytosol] + 6-Phosphosucrose [cytosol]
   Genes: peg.290 and peg.3095 and peg.3094

57. D-sorbitol transport via PEP:Pyr PTS (rxn10184)
   Phosphoenolpyruvate [cytosol] + Sorbitol [extracellular] <-> Pyruvate [cytosol] + Sorbitol 6-phosphate [cytosol]
   Genes: peg.290 and peg.3095 and peg.3094

58. Mannose-6-phosphate transport via phosphate antiport (rxn10187)
   2 Phosphate [cytosol] + D-mannose-6-phosphate [extracellular] <-> 2 Phosphate [extracellular] + D-mannose-6-phosphate [cytosol]
   Genes: peg.4612

59. D-Fructose 1-phosphate D-glyceraldehyde-3-phosphate-lyase (rxn01870), EC 4.1.2.13
   D-fructose-1-phosphate <-> Glycerone-phosphate + D-Glyceraldehyde  (cytosol)
   Genes: peg.5354

60. Glycerone phosphate phosphohydrolase (alkaline optimum) (rxn00743), EC 3.1.3.1
   H2O + Glycerone-phosphate -> Phosphate + H+ + Glycerone  (cytosol)
   Genes: peg.380

61. D-Tagatose 1,6-bisphosphate triosephosphate lyase (rxn00787), EC 4.1.2.40
   D-Tagatose 1,6-biphosphate <-> Glycerone-phosphate + Glyceraldehyde3-phosphate  (cytosol)
   Genes: (peg.164) or (peg.1122)

62. Glucose-6-phosphate transport via phosphate antiport (rxn05563)
   2 Phosphate [cytosol] + D-glucose-6-phosphate [extracellular] <-> 2 Phosphate [extracellular] + D-glucose-6-phosphate [cytosol]
   Genes: peg.4612

63. alpha-D-Glucose 6-phosphate ketol-isomerase (rxn01977), EC 5.1.3.15
   D-glucose-6-phosphate <-> beta-D-Glucose 6-phosphate  (cytosol)
   Genes: peg.5535

64. Salicin 6-phosphate glucohydrolase (rxn09992), EC 3.2.1.86
   H2O + Salicin-6P <-> D-glucose-6-phosphate + Saligenin  (cytosol)
   Genes: peg.2726

65. 6-Phospho-beta-D-glucosyl-(1,4)-D-gluxose glucohydrolase (rxn00608), EC 3.2.1.86
   H2O + cellobiose 6-phoshate <-> D-Glucose + D-glucose-6-phosphate  (cytosol)
   Genes: peg.2726

66. beta-glucosidase (methyl-alpha-D-glucoside) (rxn09978), EC 3.2.1.21
   H2O + alpha-Methyl-D-glucoside <-> D-Glucose + Methanol  (cytosol)
   Genes: peg.2139

67. xylose isomerase (rxn00223), EC 5.3.1.5
   D-Glucose <-> D-Fructose  (cytosol)
   Genes: peg.2686

68. 1,4-beta-D-Glucan glucohydrolase (rxn00222), EC 3.2.1.74
   H2O + CELB <-> 2 D-Glucose  (cytosol)
   Genes: peg.2139

69. beta-glucosidase (rxn09979), EC 3.2.1.21
   H2O + beta-Methylglucoside <-> D-Glucose + Methanol  (cytosol)
   Genes: peg.2139

70. Amylomaltase (maltotriose) (rxn08126), EC 2.4.1.25, 2.4.1.8, 3.2.1.20
   Maltose + Amylotriose <-> D-Glucose + Maltotetraose  (cytosol)
   Genes: peg.1436

71. Amylomaltase (maltotetraose) (rxn08127), EC 2.4.1.25, 2.4.1.8, 3.2.1.20
   Maltose + Maltotetraose <-> D-Glucose + Maltopentaose  (cytosol)
   Genes: peg.1436

72. Amylomaltase (maltopentaose) (rxn08128), EC 2.4.1.25, 2.4.1.8, 3.2.1.20
   Maltose + Maltopentaose <-> D-Glucose + Maltohexaose  (cytosol)
   Genes: peg.1436

73. Amylomaltase (maltohexaose) (rxn08129), EC 2.4.1.25
   Maltose + Maltohexaose <-> D-Glucose + Maltoheptaose  (cytosol)
   Genes: peg.1436

74. Arbutin 6-phosphate glucohydrolase (rxn08025), EC 3.2.1.86
   H2O + Arbutin-6P <-> D-glucose-6-phosphate + Quinol  (cytosol)
   Genes: peg.2726

75. alpha-D-Glucose 1-phosphate 1,6-phosphomutase (rxn00704), EC 5.4.2.5
   Glucose-1-phosphate <-> D-glucose-6-phosphate  (cytosol)
   Genes: peg.3277

76. thiazole phosphate synthesis (rxn09310)
   ATP + L-Tyrosine + L-Cysteine + 1-deoxy-D-xylulose5-phosphate -> H2O + CO2 + PPi + AMP + L-Alanine + 4-Methyl-5--2-phosphoethyl-thiazole + 4-Hydroxy-benzylalcohol  (cytosol)
   Genes: (peg.1973 and peg.2325 and peg.2327 and peg.2328 and peg.3037) or (peg.2325 and peg.2327 and peg.2328 and peg.2974 and peg.3037) or (peg.2325 and peg.2327 and peg.2328 and peg.3037 and peg.5227)

77. aminopeptidase (rxn12633), EC 3.4.13.18
   H2O + ala-L-asp-L <-> L-Alanine + L-Aspartate  (cytosol)
   Genes: (peg.2715) or (peg.2981 and peg.2982) or (peg.3060) or (peg.3791) or (peg.4029) or (peg.5203)

78. L-Aspartic acid:oxygen oxidoreductase (deaminating) (rxn00262), EC 1.4.3.2
   H2O + O2 + L-Aspartate -> NH3 + H2O2 + Oxaloacetate  (cytosol)
   Genes: peg.5322

79. L-methionine:oxidized-thioredoxin S-oxidoreductase (rxn06077), EC 1.8.4.13
   H2O + L-Methionine + trdox <-> L-Methionine S-oxide + trdrd  (cytosol)
   Genes: (peg.1346) or (peg.2602)

80. Ribonucleotide reductase: GTP (rxn05234), EC 1.17.4.2
   GTP + trdrd -> H2O + dGTP + trdox  (cytosol)
   Genes: peg.474

81. dGTP:uridine 5'-phosphotransferase (rxn01370), EC 2.7.1.48
   dGTP + Uridine <-> UMP + dGDP  (cytosol)
   Genes: peg.3409

82. dCTP:uridine 5'-phosphotransferase (rxn01674), EC 2.7.1.48
   Uridine + dCTP <-> UMP + dCDP  (cytosol)
   Genes: peg.3409

83. ITP:uridine 5'-phosphotransferase (rxn00715), EC 2.7.1.48
   ITP + Uridine <-> IDP + UMP  (cytosol)
   Genes: peg.3409

84. ITP:cytidine 5'-phosphotransferase (rxn00707), EC 2.7.1.48
   ITP + Cytidine <-> CMP + IDP  (cytosol)
   Genes: peg.4723

85. UTP:uridine 5'-phosphotransferase (rxn00712), EC 2.7.1.48
   UTP + Uridine <-> UDP + UMP  (cytosol)
   Genes: peg.3409

86. UDPMurAc(oyl-L-Ala-D-gamma-Glu-L-Lys-D-Ala-D-Ala):undecaprenyl- (rxn03904), EC 2.7.8.13
   Undecaprenylphosphate + UDP-N-acetylmuramoyl-L-alanyl-D-glutamyl-6-carboxy-L-lysyl-D-alanyl- D-alanine <-> UMP + Undecaprenyl-diphospho-N-acetylmuramoyl-L-alanyl-D-glutamyl-meso-2-6-diaminopimeloyl-D-alanyl-D-alanine  (cytosol)
   Genes: peg.5435

87. dUTP:uridine 5'-phosphotransferase (rxn01679), EC 2.7.1.48
   Uridine + dUTP <-> UMP + dUDP  (cytosol)
   Genes: peg.3409

88. dATP:uridine 5'-phosphotransferase (rxn01129), EC 2.7.1.48
   dATP + Uridine <-> UMP + dADP  (cytosol)
   Genes: peg.3409

89. ATP:nucleoside-phosphate phosphotransferase (rxn00119), EC 2.7.4.4
   ATP + UMP <-> ADP + UDP  (cytosol)
   Genes: peg.5200

90. UDPMurAc(oyl-L-Ala-D-gamma-Glu-L-Lys-D-Ala-D-Ala):undecaprenyl- (rxn03903), EC 2.7.8.13
   Undecaprenylphosphate + UDPMurAc(oyl-L-Ala-D-gamma-Glu-L-Lys-D-Ala-D-Ala) <-> UMP + MurAc(oyl-L-Ala-D-gamma-Glu-L-Lys-D-Ala-D-Ala)-diphospho- undecaprenol  (cytosol)
   Genes: peg.5435

91. dTTP:uridine 5'-phosphotransferase (rxn01516), EC 2.7.1.48
   Uridine + TTP <-> UMP + dTDP  (cytosol)
   Genes: peg.3409

92. ATP:uridine 5'-phosphotransferase (rxn00709), EC 2.7.1.48
   ATP + Uridine <-> ADP + UMP  (cytosol)
   Genes: peg.3409

93. UDP-N-acetylglucosamine:undecaprenylphosphate N-acetylglucosamine -1-phosphate transferase (rxn08040), EC 2.7.8.33
   UDP-N-acetylglucosamine + Undecaprenylphosphate <-> UMP + Undecaprenyl diphospho N-acetyl-glucosamine  (cytosol)
   Genes: (peg.4934 and peg.4936) or (peg.4946)

94. GTP:uridine 5'-phosphotransferase (rxn00713), EC 2.7.1.48
   GTP + Uridine <-> GDP + UMP  (cytosol)
   Genes: peg.3409

95. NAD kinase (dTTP) (rxn10060), EC 2.7.1.23
   NAD + TTP <-> NADP + dTDP  (cytosol)
   Genes: peg.2926

96. dTTP:cytidine 5'-phosphotransferase (rxn01515), EC 2.7.1.48
   TTP + Cytidine <-> CMP + dTDP  (cytosol)
   Genes: peg.3409

97. rhamnosyltransferase I (LPS core biosynthesis) (rxn09225)
   dTDP-rhamnose + kdo-phospho-heptosyl-phospho-heptosyl-heptosyl-kdo2-lipidA <-> dTDP + inner core oligosaccharide lipid A  (cytosol)
   Genes: INITIALGAPFILLING

98. glucosyltransferase I (LPS core synthesis) (rxn08618), EC 2.4.1.-
   UDP-glucose + inner core oligosaccharide lipid A <-> UDP + glucosyl-inner core oligosaccharide lipid A  (cytosol)
   Genes: INITIALGAPFILLING

99. galactosyltransferase I (LPS core synthesis) (rxn08583), EC 2.4.1.-
   UDP-glucose + glucosyl-inner core oligosaccharide lipid A <-> UDP + galactosyl-glucosyl-inner core oligosaccharide lipid A  (cytosol)
   Genes: INITIALGAPFILLING

100. glucosyltransferase II (LPS core synthesis) (rxn08619), EC 2.4.1.-
   UDP-glucose + galactosyl-glucosyl-inner core oligosaccharide lipid A <-> UDP + glucosyl-galactosyl-glucosyl-inner core oligosaccharide lipid A  (cytosol)
   Genes: INITIALGAPFILLING

101. glucosyltransferase III (LPS core synthesis) (rxn08620), EC 2.4.1.-
   UDP-glucose + glucosyl-galactosyl-glucosyl-inner core oligosaccharide lipid A <-> UDP + glucosyl-glucosyl-galactosyl-glucosyl-inner core oligosaccharide lipid A  (cytosol)
   Genes: INITIALGAPFILLING

102. heptosyltransferase IV (LPS core synthesis) (rxn08713), EC 2.4.1.56
   ADP-L-glycero-D-manno-heptose + glucosyl-glucosyl-galactosyl-glucosyl-inner core oligosaccharide lipid A <-> ADP + core oligosaccharide lipid A  (cytosol)
   Genes: INITIALGAPFILLING

103. UDP-N-acetylglucosamine-N-acetylmuramyl-(pentapeptide)pyrophosphoryl-undecaprenol N-acetylglucosamine transferase (rxn03933), EC 2.4.1.227
   UDP-N-acetylglucosamine + MurAc(oyl-L-Ala-D-gamma-Glu-L-Lys-D-Ala-D-Ala)-diphospho- undecaprenol <-> UDP + Undecaprenyl-diphospho-N-acetylmuramoyl-(N-acetylglucosamine)-L-alanyl-gamma-D-glutamyl-L-lysyl-D-alanyl-D-alanine  (cytosol)
   Genes: peg.5432

104. Undecaprenyl-diphospho-N-acetylmuramoyl-(N-acetylglucosamine)- (rxn03407), EC 6.3.1.2
   ATP + NH3 + Undecaprenyl-diphospho-N-acetylmuramoyl-(N-acetylglucosamine)-L-alanyl-gamma-D-glutamyl-L-lysyl-D-alanyl-D-alanine -> ADP + Phosphate + H+ + Undecaprenyl-diphospho-N-acetylmuramoyl-(N-acetylglucosamine)-L-alanyl-D-isoglutaminyl-L-lysyl-D-alanyl-D-alanine  (cytosol)
   Genes: peg.5677

105. guanylate kinase (GMP:dATP) (rxn09562), EC 2.7.4.8
   dATP + GMP <-> GDP + dADP  (cytosol)
   Genes: peg.2413

106. dATP:cytidine 5'-phosphotransferase (rxn01128), EC 2.7.1.48
   dATP + Cytidine <-> CMP + dADP  (cytosol)
   Genes: peg.3409

107. ATP:nucleoside-diphosphate phosphatransferase (rxn00839), EC 2.7.4.6
   ATP + dADP <-> ADP + dATP  (cytosol)
   Genes: peg.2983

108. dUTP:cytidine 5'-phosphotransferase (rxn01706), EC 2.7.1.48
   dUTP + Cytidine <-> CMP + dUDP  (cytosol)
   Genes: peg.3409

109. ATP:dTMP phosphotransferase (rxn01517), EC 2.7.4.4
   ATP + dUMP <-> ADP + dUDP  (cytosol)
   Genes: peg.5200

110. UDP-N-acetylglucosamine-N-acetylmuramyl-(pentapeptide)pyrophosphoryl-undecaprenol N-acetylglucosamine transferase (rxn03408), EC 2.4.1.227
   UDP-N-acetylglucosamine + Undecaprenyl-diphospho-N-acetylmuramoyl-L-alanyl-D-glutamyl-meso-2-6-diaminopimeloyl-D-alanyl-D-alanine <-> UDP + Undecaprenyl-diphospho-N-acetylmuramoyl--N-acetylglucosamine-L-ala-D-glu-meso-2-6-diaminopimeloyl-D-ala-D-ala  (cytosol)
   Genes: peg.5432

111. Undecaprenyl-diphospho-N-acetylmuramoyl-(N-acetylglucosamine)- (rxn03409), EC 6.3.1.2
   ATP + NH3 + Undecaprenyl-diphospho-N-acetylmuramoyl--N-acetylglucosamine-L-ala-D-glu-meso-2-6-diaminopimeloyl-D-ala-D-ala -> ADP + Phosphate + H+ + Undecaprenyl-diphospho-N-acetylmuramoyl-(N-acetylglucosamine)-L-alanyl-D-glutaminyl-meso-2,6-diaminopimeloyl-D-alanyl-D-alanine  (cytosol)
   Genes: peg.5677

112. dCTP:cytidine 5'-phosphotransferase (rxn01705), EC 2.7.1.48
   dCTP + Cytidine <-> CMP + dCDP  (cytosol)
   Genes: peg.3409

113. ATP:nucleoside-diphosphate phosphatransferase (rxn01353), EC 2.7.4.6
   ATP + dGDP <-> ADP + dGTP  (cytosol)
   Genes: peg.2983

114. dGTP:cytidine 5'-phosphotransferase (rxn01510), EC 2.7.1.48
   dGTP + Cytidine <-> CMP + dGDP  (cytosol)
   Genes: peg.3409

115. 2'-Deoxycytidine diphosphate:oxidized-thioredoxin 2'-oxidoreductase (rxn06076), EC 1.17.4.1
   CDP + trdrd -> H2O + dCDP + trdox  (cytosol)
   Genes: peg.4732 and peg.4733

116. Ribonucleotide reductase: ATP (rxn05232), EC 1.17.4.2
   ATP + trdrd -> H2O + dATP + trdox  (cytosol)
   Genes: peg.474

117. Ribonucleotide reductase: CTP (rxn05235), EC 1.17.4.2
   CTP + trdrd -> H2O + dCTP + trdox  (cytosol)
   Genes: peg.474

118. Ribonucleotide reductase: GDP (rxn05233), EC 1.17.4.1
   GDP + trdrd -> H2O + dGDP + trdox  (cytosol)
   Genes: peg.4732 and peg.4733

119. Ribonucleotide reductase: ADP (rxn05231), EC 1.17.4.1
   ADP + trdrd -> H2O + dADP + trdox  (cytosol)
   Genes: peg.4732 and peg.4733

120. APSPTi (rxn05256), EC 1.8.4.10
   APS + trdrd -> AMP + Sulfite + trdox  (cytosol)
   Genes: peg.5526

121. 2'-Deoxyuridine 5'-diphosphate:oxidized-thioredoxin (rxn06075), EC 1.17.4.1
   UDP + trdrd -> H2O + dUDP + trdox  (cytosol)
   Genes: peg.4732 and peg.4733

122. Ribonucleotide reductase: UTP (rxn05236), EC 1.17.4.2
   UTP + trdrd -> H2O + dUTP + trdox  (cytosol)
   Genes: peg.474

123. hydrogen peroxide reductase (thioredoxin) (rxn09296), EC 1.11.1.-
   H2O2 + trdrd -> 2 H2O + trdox  (cytosol)
   Genes: (peg.1666) or (peg.483) or (peg.5732)

124. Branched chain amino acid:H+ symporter (Leucine) (rxn05243)
   H+ [extracellular] + L-Leucine [extracellular] <-> H+ [cytosol] + L-Leucine [cytosol]
   Genes: (peg.1572) or (peg.1573) or (peg.2793) or (peg.5618)

125. TYRt6 (rxn05301), EC 2.A.3.1.-
   H+ [extracellular] + L-Tyrosine [extracellular] <-> H+ [cytosol] + L-Tyrosine [cytosol]
   Genes: (peg.3688) or (peg.4737)

126. Pantothenate sodium symporter (rxn10180)
   PAN [extracellular] + Na+_Na [extracellular] <-> PAN [cytosol] + Na+_Na [cytosol]
   Genes: peg.5603

127. ATP:pantothenate 4'-phosphotransferase (rxn12510), EC 2.7.1.33
   ATP + PAN <-> ADP + 4-phosphopantothenate  (cytosol)
   Genes: GAPFILLING

128. Proton sodium antiport (rxn05209)
   H+ [cytosol] + Na+_Na [extracellular] <-> H+ [extracellular] + Na+_Na [cytosol]
   Genes: (peg.3321 and peg.4413) or (peg.3321 and peg.4854) or (peg.4413 and peg.5001) or (peg.4854 and peg.5001) or (peg.2812)

129. Na+:proline symport (rxn05221)
   L-Proline [extracellular] + Na+_Na [extracellular] <-> L-Proline [cytosol] + Na+_Na [cytosol]
   Genes: peg.2129

130. FACOAL170(ISO) (rxn05252), EC 6.2.1.3
   ATP + CoA + H+ + fa11 -> PPi + AMP + fa11coa  (cytosol)
   Genes: (peg.15) or (peg.2651) or (peg.3313) or (peg.3538) or (peg.3716) or (peg.548)

131. isoheptadecanoyl-1-acylglycerol-3-phosphate O-acyltransferase (rxn10214), EC 2.3.1.51
   fa11coa + 1-isoheptadecanoyl-sn-glycerol 3-phosphate -> CoA + 1,2-diisoheptadecanoyl-sn-glycerol 3-phosphate  (cytosol)
   Genes: (peg.1612) or (peg.2697)

132. isoheptadecanoyl-Diacylglycerol kinase (rxn10253), EC 2.7.1.107
   ATP + 1,2-Diisoheptadecanoyl-sn-glycerol <-> ADP + 1,2-diisoheptadecanoyl-sn-glycerol 3-phosphate  (cytosol)
   Genes: peg.260

133. isoheptadecanoyl-phosphatidate cytidylyltransferase (rxn10220), EC 2.7.7.41
   CTP + 1,2-diisoheptadecanoyl-sn-glycerol 3-phosphate <-> PPi + CDP-1,2-diisoheptadecanoylglycerol  (cytosol)
   Genes: peg.5197

134. isoheptadecanoyl-CDPdiacylglycerol:sn-glycerol-3-phosphate 3-phosphatidyltransferase (rxn10259), EC 2.7.8.5
   Glycerol-3-phosphate + CDP-1,2-diisoheptadecanoylglycerol <-> CMP + Diisoheptadecanoylphosphatidylglycerophosphate  (cytosol)
   Genes: peg.4492

135. isoheptadecanoyl-Phosphatidylglycerophosphate phosphohydrolase (rxn10265), EC 3.1.3.27
   H2O + Diisoheptadecanoylphosphatidylglycerophosphate -> Phosphate + H+ + Diisoheptadecanoylphosphatidylglycerol  (cytosol)
   Genes: (peg.3029) or (peg.4166)

136. isoheptadecanoyl-cardiolipin synthase (rxn10337)
   2 Diisoheptadecanoylphosphatidylglycerol <-> Glycerol + Isoheptadecanoylcardiolipin (B. subtilis)  (cytosol)
   Genes: peg.4788

137. isohexadecanoyl-cardiolipin synthase (rxn10342)
   2 Diisohexadecanoylphosphatidylglycerol <-> Glycerol + Isohexadecanoylcardiolipin (B. subtilis)  (cytosol)
   Genes: peg.4788

138. isopentadecanoyl-cardiolipin synthase (rxn10340)
   2 Diisopentadecanoylphosphatidylglycerol <-> Glycerol + Isopentadecanoylcardiolipin (B. subtilis)  (cytosol)
   Genes: peg.4788

139. isotetradecanoyl-cardiolipin synthase (rxn10339)
   2 Diisotetradecanoylphosphatidylglycerol <-> Glycerol + Isotetradecanoylcardiolipin (B. subtilis)  (cytosol)
   Genes: peg.4788

140. palmitoyl-cardiolipin synthase (rxn10334)
   2 Phosphatidylglycerol dihexadecanoyl <-> Glycerol + Palmitoylcardiolipin (B. subtilis)  (cytosol)
   Genes: peg.4788

141. Glycerophosphodiester phosphodiesterase (Glycerophosphoglycerol) (rxn08669), EC 3.1.4.46
   H2O + Glycerophosphoglycerol <-> Glycerol-3-phosphate + Glycerol  (cytosol)
   Genes: (peg.1081 and peg.1082) or (peg.3338)

142. Lysophospholipase L1 (2-acylglycerophosphotidate, n-C16:1) (periplasm) (rxn08800), EC 3.1.1.5
   H2O + 1-hexadec-9-enoyl-sn-glycerol 3-phosphate <-> H+ + Glycerol-3-phosphate + hexadecenoate  (cytosol)
   Genes: (peg.2055) or (peg.2355)

143. Lysophospholipase L2 (2-acylglycerophosphotidate, n-C18:1) (rxn08823), EC 3.1.1.5
   H2O + 2-octadec-11-enoyl-sn-glycerol 3-phosphate <-> H+ + Glycerol-3-phosphate + octadecenoate  (cytosol)
   Genes: (peg.2055) or (peg.2355)

144. Phosphatidylglycerol synthase (n-C18:0) (rxn09113), EC 2.7.8.5
   Glycerol-3-phosphate + CDP-1,2-dioctadecanoylglycerol <-> CMP + Phosphatidylglycerophosphate dioctadecanoyl  (cytosol)
   Genes: peg.4492

145. phosphatidylglycerol phosphate phosphatase (n-C18:0) (rxn09106), EC 3.1.3.27
   H2O + Phosphatidylglycerophosphate dioctadecanoyl -> Phosphate + H+ + Phosphatidylglycerol dioctadecanoyl  (cytosol)
   Genes: (peg.3029) or (peg.4166)

146. Phospholipase A2 (phosphatidylglycerol, n-C18:0) (periplasm) (rxn09163), EC 3.1.1.4
   H2O + Phosphatidylglycerol dioctadecanoyl <-> H+ + ocdca + 1-Acyl-sn-glycero-3-phosphoglycerol octadecanoyl  (cytosol)
   Genes: peg.3553

147. Octadecanoate transport via proton symport (rxn10161)
   H+ [extracellular] + ocdca [extracellular] <-> H+ [cytosol] + ocdca [cytosol]
   Genes: (peg.3189) or (peg.3190) or (peg.4847)

148. Phospholipase A2 (phosphatidate, n-C18:0) (periplasm) (rxn09149), EC 3.1.1.4
   H2O + 1,2-dioctadecanoyl-sn-glycerol 3-phosphate <-> H+ + ocdca + 1-octadecanoyl-sn-glycerol 3-phosphate  (cytosol)
   Genes: peg.3553

149. fatty-acid--CoA ligase (octadecanoate) (rxn09449), EC 6.2.1.3
   ATP + CoA + H+ + ocdca -> PPi + AMP + strcoa  (cytosol)
   Genes: (peg.15) or (peg.2651) or (peg.3313) or (peg.3538) or (peg.3716) or (peg.548)

150. stearoyl-1-acylglycerol-3-phosphate O-acyltransferase (rxn10213), EC 2.3.1.51
   strcoa + 1-octadecanoyl-sn-glycerol 3-phosphate -> CoA + 1,2-dioctadecanoyl-sn-glycerol 3-phosphate  (cytosol)
   Genes: (peg.1612) or (peg.2697)

151. CDP-diacylglycerol synthetase (n-C18:0) (rxn08311), EC 2.7.7.41
   CTP + 1,2-dioctadecanoyl-sn-glycerol 3-phosphate <-> PPi + CDP-1,2-dioctadecanoylglycerol  (cytosol)
   Genes: peg.5197

152. diacylglycerol kinase (n-C18:0) (rxn08299), EC 2.7.1.107
   ATP + 1,2-Diacyl-sn-glycerol dioctadecanoyl <-> ADP + 1,2-dioctadecanoyl-sn-glycerol 3-phosphate  (cytosol)
   Genes: peg.260